One subsystem of Path2Models BMID000000140547, a genome-scale metabolic model of Prosthecochloris aestuarii (strain DSM 271 / SK 413): 2 reactions and 1 gene.
The model assigns no subsystems; reactions are grouped by the KEGG pathway of their KEGG reaction, so a group may be only a fragment of its pathway. Arrows are two-way because the pipeline did not curate directions.

reaction | equation | compartment | EC | gene rule | PMID
1-hydroxymethylnaphthalene:NAD+ oxidoreductase | H(+) + NADH(2-) + 1-naphthaldehyde ⇌ (1-naphthyl)methanol + NAD(+) | intracellular | 1.1.1.1 | Paes_1246 | -
(2-naphthyl)methanol:NAD+ oxidoreductase | H(+) + NADH(2-) + 2-naphthaldehyde ⇌ (2-naphthyl)methanol + NAD(+) | intracellular | 1.1.1.1, 1.1.1.90 | Paes_1246 | -

Subsystem: Naphthalene degradation